One subsystem of AGORA2 Enterococcus faecalis TX0411, a genome-scale metabolic model of Enterococcus faecalis TX0411, version 2.01: 3 reactions and 3 genes.

reaction | equation | compartment | EC | gene rule | PMID
2-Isopentenyl-diphosphate:ATP delta2-isopentenyltransferase | ATP + Dimethylallyl diphosphate + H+ <-> Isopentenyladenosine-5-triphosphate + Diphosphate | cytosol | - | HMPREF9509_RS08990 or WP_002387594.1 | -
O-Acetyl-L-serine acetate-lyase (adding N6-substituted adenine) | O-Acetyl-L-serine + trans-Zeatin <-> Acetate + H+ + Lupinate | cytosol | - | WP_002363948.1 | -
2-Isopentenyl-diphosphate:ADP delta2-isopentenyltransferase | ADP + Dimethylallyl diphosphate + H+ <-> Isopnetenyladenosine-5-diphosphate + Diphosphate | cytosol | - | WP_002387594.1 or HMPREF9509_RS08990 | -

Subsystem: Zeatin biosynthesis